One subsystem of B_fragilis_HM_709 (behzadk/ParaGEM), a genome-scale metabolic model of an organism or community that the file does not name: 12 reactions and 7 genes.
The model file names no subsystems; reactions are grouped by the subsystem or pathway that their identifiers have in BiGG, VMH, KEGG or MetaCyc, so a group may be only a fragment of its pathway.

1. N-Acetylneuraminate pyruvate-lyase, EC 2.5.1.56
   N-Acetyl-D-mannosamine + H2O + Phosphoenolpyruvate → N-Acetylneuraminate + Phosphate  (cytosol)
   Genes: EIK37301_1

2. Murein D,D-carboxypeptidase (murein5p3p) (periplasm), EC 3.4.16.4
   H2O + Two linked disacharide pentapeptide and tripeptide murein units (uncrosslinked, middle of chain) → D-Alanine + Two linked disacharide tetrapeptide and tripeptide murein units (uncrosslinked, middle of chain)  (periplasm)
   Genes: EIK38039_1

3. Murein polymerizing transglycosylase
   2 Undecaprenyl-diphospho-N-acetylmuramoyl-(N-acetylglucosamine)-L-ala-D-glu-meso-2,6-diaminopimeloyl-D-ala-D-ala [cytosol] → 2 H+ [cytosol] + 2 Undecaprenyl diphosphate [cytosol] + Two linked disacharide pentapeptide murein units (uncrosslinked, middle of chain) [periplasm]
   Genes: EIK39033_1 or EIK39349_1 or EIK39857_1

4. Murein crosslinking transpeptidase 1A:(A2pm->D-ala) (periplasm)
   Two linked disacharide pentapeptide murein units (uncrosslinked, middle of chain) → D-Alanine + Two disacharide linked murein units, pentapeptide crosslinked tetrapeptide (A2pm->D-ala) (middle of chain)  (periplasm)
   Genes: EIK36407_1

5. Murein D,D-carboxypeptidase (murein5px4p) (periplasm), EC 3.4.16.4
   H2O + Two disacharide linked murein units, pentapeptide crosslinked tetrapeptide (A2pm->D-ala) (middle of chain) → D-Alanine + Two disacharide linked murein units, tetrapeptide corsslinked tetrapeptide (A2pm->D-ala) (middle of chain)  (periplasm)
   Genes: EIK38039_1

6. Murein crosslinking transpeptidase 1B:(A2pm->A2pm) (periplasm)
   Two linked disacharide pentapeptide murein units (uncrosslinked, middle of chain) → D-Alanyl-D-alanine + Two disacharide linked murein units, pentapeptide corsslinked tripeptide (A2pm->A2pm) (middle of chain)  (periplasm)
   Genes: EIK36407_1

7. Murein L,D-carboxypeptidase (murein5px3p) (periplasm), EC 3.4.17.13
   H2O + Two disacharide linked murein units, pentapeptide corsslinked tripeptide (A2pm->A2pm) (middle of chain) → D-Alanyl-D-alanine + Two disacharide linked murein units, tripeptide crosslinked tripeptide (A2pm->A2pm) (middle of chain)  (periplasm)

8. Murein D,D-carboxypeptidase (murein5p5p) (periplasm), EC 3.4.16.4
   H2O + Two linked disacharide pentapeptide murein units (uncrosslinked, middle of chain) → D-Alanine + Two linked disacharide pentapeptide and tetrapeptide murein units (uncrosslinked, middle of chain)  (periplasm)
   Genes: EIK38039_1

9. Murein D,D-carboxypeptidase (murein5p4p) (periplasm), EC 3.4.16.4
   H2O + Two linked disacharide pentapeptide and tetrapeptide murein units (uncrosslinked, middle of chain) → D-Alanine + Two linked disacharide tetrapeptide murein units (uncrosslinked, middle of chain)  (periplasm)
   Genes: EIK38039_1

10. Murein polymerizing transglycosylase 2 (three linked units)
   Undecaprenyl-diphospho-N-acetylmuramoyl-(N-acetylglucosamine)-L-ala-D-glu-meso-2,6-diaminopimeloyl-D-ala-D-ala [cytosol] + Two linked disacharide pentapeptide murein units (uncrosslinked, middle of chain) [periplasm] → H+ [cytosol] + Undecaprenyl diphosphate [cytosol] + Three linked disacharide pentapeptide murein units (uncrosslinked, middle of chain) [periplasm]
   Genes: EIK38828_1 or EIK39349_1

11. Murein crosslinking transpeptidase 1A:(A2pm->D-ala) (periplasm)
   Three linked disacharide pentapeptide murein units (uncrosslinked, middle of chain) → 2 D-Alanine + Three disacharide linked murein units (pentapeptide crosslinked tetrapeptide (A2pm->D-ala) tetrapeptide corsslinked tetrapeptide (A2pm->D-ala)) (middle of chain)  (periplasm)
   Genes: EIK36407_1

12. Murein D,D-carboxypeptidase (murein5px4px4p) (periplasm), EC 3.4.16.4
   H2O + Three disacharide linked murein units (pentapeptide crosslinked tetrapeptide (A2pm->D-ala) tetrapeptide corsslinked tetrapeptide (A2pm->D-ala)) (middle of chain) → D-Alanine + Three disacharide linked murein units (tetrapeptide crosslinked tetrapeptide (A2pm->D-ala) & tetrapeptide corsslinked tetrapeptide (A2pm->D-ala)) (middle of chain)  (periplasm)
   Genes: EIK38039_1

Genes: EIK37301_1, EIK36407_1, EIK38039_1, EIK39033_1, EIK39349_1, EIK39857_1, EIK38828_1

Subsystem: Murein Biosynthesis